One subsystem of AGORA2 Enterococcus faecalis V587, a genome-scale metabolic model of Enterococcus faecalis V587, version 2.01: 181 reactions and 125 genes.

- ATP + H2O => ADP + H+ + phosphate in the cytosol. Demand for ATP, Cytosolic, no gene assigned.
- => DNA replication in the cytosol. DNA replication, encoded by UCK_RS18550 and unknown gene and UCK_RS19690 and UCK_RS08440 and UCK_RS11030 and UCK_RS11475 and UCK_RS18685 and UCK_RS19710 and UCK_RS11115 and unknown gene and UCK_RS17005 and UCK_RS06915 and UCK_RS19705 and UCK_RS16915 and UCK_RS15440 and UCK_RS11110 and UCK_RS11170 and (UCK_RS07650 or UCK_RS13935 or UCK_RS09825) and (UCK_RS05330 or UCK_RS21290 or UCK_RS20780 or UCK_RS05380 or UCK_RS05850 or UCK_RS19720) and UCK_RS19685 and UCK_RS11635 and UCK_RS06920 and UCK_RS11480.
- => Protein biosynthesis in the cytosol. Protein biosynthesis, encoded by UCK_RS20405 and UCK_RS20520 and UCK_RS18400 and UCK_RS11855 and UCK_RS15295 and UCK_RS20510 and (UCK_RS20500 or UCK_RS06255 or UCK_RS19025) and (UCK_RS20135 or UCK_RS19470) and UCK_RS12805 and UCK_RS20445 and UCK_RS20550 and UCK_RS20530 and UCK_RS20560 and UCK_RS19160 and UCK_RS16715 and UCK_RS07810 and UCK_RS19880 and (UCK_RS06480 or UCK_RS12065) and UCK_RS20440 and UCK_RS20450 and UCK_RS18640 and UCK_RS19680 and UCK_RS20570 and UCK_RS20475 and UCK_RS17735 and UCK_RS20455 and UCK_RS19735 and UCK_RS15255 and UCK_RS20460 and UCK_RS20430 and UCK_RS15220 and UCK_RS13145 and UCK_RS08065 and UCK_RS20495 and UCK_RS15425 and UCK_RS07285 and unknown gene and UCK_RS16710 and UCK_RS08235 and UCK_RS20435 and UCK_RS20525 and UCK_RS15250 and UCK_RS19165 and UCK_RS20515 and UCK_RS19725 and UCK_RS18675 and UCK_RS20470 and UCK_RS20485 and UCK_RS06935 and (UCK_RS19030 or UCK_RS06270 or UCK_RS16775 or UCK_RS17360) and UCK_RS20490 and UCK_RS16705 and UCK_RS06930 and UCK_RS07880 and UCK_RS09040 and UCK_RS15095 and UCK_RS20705 and UCK_RS20400 and UCK_RS19715 and UCK_RS20505 and UCK_RS20555 and UCK_RS09035 and UCK_RS09310 and UCK_RS20730 and UCK_RS20465 and (UCK_RS08460 or UCK_RS06260 or UCK_RS06040) and UCK_RS15555 and (UCK_RS14430 or UCK_RS16540) and UCK_RS08075 and UCK_RS20480 and UCK_RS13140 and UCK_RS17370 and UCK_RS18425 and UCK_RS10325 and UCK_RS07805 and UCK_RS19890 and UCK_RS06940.
- => RNA transcription in the cytosol. RNA transcription, encoded by unknown gene and UCK_RS09775 and UCK_RS12810 and UCK_RS19675 and UCK_RS09420 and unknown gene and UCK_RS19195 and UCK_RS09415 and UCK_RS11205 and UCK_RS20565 and UCK_RS11035 and UCK_RS19190 and UCK_RS18555.
Boundary reactions, cytosol, leaves the system: 2-(Hydroxymethyl)phenol; 4-Hydroxy-benzyl alcohol; 5-deoxyribose; 5-Methylthio-D-ribose; glycolaldehyde; Hydroquinone; Sodium; teichuronic acid (GlcA + GalNac, 45 repeating unit).
Boundary reactions, cytosol, both ways: 4,5-dihydroxy-2,3-pentanedione; Produced biomass; Peptidoglycan polymer (n-1 subunits).
Boundary reactions, extracellular space, both ways: 1,5-Diaminopentane; 2-Oxobutanoate; L-dopa; 4-Aminobenzoate; 4-Amino-5-hydroxymethyl-2-methylpyrimidine; 5-Fluorouracil; 5-Methyltetrahydrofolate; 7-Aminoclonazepam; Acetate; Acetaldehyde; N-acetyl-D-glucosamine; (R)-Acetoin; Adenine; Adenosine; Adenosylcobalamin; L-alanine; L-alanyl-L-aspartate; L-alanyl-L-glutamine; L-alanyl-L-glutamate; L-alanylglycine; L-alanyl-L-histidine; L-alanyl-L-leucine; L-alanyl-L-threonine; Allantoin; 7-Amino Nitrozepam; L-arabinose; Arbutin; L-arginine; Arsenobetaine; L-asparagine; L-aspartate; Biotin; calcium(2+); Cob(I)alamin; Cob(II)alamin; Cadmium; cellobiose; L-cysteinylglycine; Chloramphenicol; Choline; Choline sulfate; Citrate; Chloride; Carbon dioxide; Co2+; L-Carnitine; cytosine; crotonobetaine; Cu2+; L-cysteine; Clonazepam; Gemcitabine; 2,2-Difluorodeoxyuridine; Dopamine; 2-deoxy-D-ribose; Ethanolamine; Ethanol; 5-Fluorocytosine; Fe2+; Fe3+; Ferrichrome; Folate; Formate; D-Fructose; D-Galactose; galactitol; D-Glucosamine; gamma-butyrobetaine; D-glucose; D-gluconate; L-glutamine; L-glutamate; Glycine; Glycyl-L-asparagine; Glycyl-L-aspartate; glycine betaine; Glycerol; Gly-Cys; Glycyl-L-glutamine; Glycyl-L-glutamate; Glycylleucine; Glycyl-L-methionine; Glycylphenylalanine; Glycylproline; Glycyl-L-tyrosine; Guanine; proton; Water; Hydrogen sulfide; Hg2+; L-histidine; Hypoxanthine; L-isoleucine; potassium; Kestose (2 fru, 1 glc inulin-type fructo-oligosaccharide); Kestopentaose (4 fru, 1 glc inulin-type fructo-oligosaccharide); Kestotetraose (3 fru, 1 glc inulin-type fructo-oligosaccharide); D-lactate; L-lactate; Lactulose; Lactose; L-leucine; L-lysine; L-malate; Maltose; Maltohexaose; maltotriose; D-Mannose; D-Methionine; L-methionine; L-methionyl-L-alanine; L-methionine-R-sulfoxide; L-Methionine Sulfoxide; magnesium; Mn2+; D-Mannitol; Menaquinone 7; Menaquinone 8; Sodium; Nicotinate; Nitrosochloramphenicol; Ammonium; NMN; Nitrite; Nitrate; Nitrazepam, Benzalin, Neozepam; O2; Ornithine; Lead; L-phenylalanine; Protoheme; hydrogenphosphate; (R)-Pantothenate; Diphosphate; L-proline; Putrescine; Pyridoxamine; Pyridoxal; Pyridoxine; Pyruvate; Ubiquinone-8; R406; R788 (Fostamatinib); D-ribose; Riboflavin; Salicin; D-glucitol; L-serine; sulfate; Spermidine.
Boundary reactions, extracellular space, both ways: Succinate; Sucrose; 5,6,7,8-Tetrahydrofolate; Thiamin; L-threonine; trimethylamine; Trimethylamine N-oxide; Trehalose; L-tryptophan; Tyramine; L-tyrosine; uracil; Urea; L-valine; Xanthine; Zinc.

Subsystem: Exchange/demand reaction